Pathway: 2-Oxocarboxylic acid metabolism - Staphylococcus taiwanensis
KEGG pathway stas01210
Organism: Staphylococcus taiwanensis (Prokaryotes > Bacteria > Bacilli > Staphylococcus)
Projected from a reference pathway through KEGG orthologs, so not all of it need apply to this organism.
Class: Pathway map

2-Oxocarboxylic acids, also called 2-oxo acids and alpha-keto acids, are the most elementary set of metabolites that includes pyruvate (2-oxopropanoate), 2-oxobutanoate, oxaloacetate (2-oxosuccinate) and 2-oxoglutarate. This diagram illustrates the architecture of chain extension and modification reaction modules for 2-oxocarboxylic acids. The chain extension module RM001 is a tricarboxylic pathway where acetyl-CoA derived carbon is used to extend the chain length by one. The chain modification modules RM002 (including RM032) and RM033, together with a reductive amination step (RC00006 or RC00036), generate basic and branched-chain amino acids, respectively. The modification module RM030 is used in the biosynthesis of glucosinolates, a class of plant secondary metabolites, for conversion to oxime followed by addition of thio-glucose moiety. Furthermore, the chain extension from 2-oxoadipate to 2-oxosuberate is followed by coenzyme B biosynthesis in methonogenic archaea.

Valine/isoleucine biosynthesis, pyruvate => valine / 2-oxobutanoate => isoleucine (module M00019, complete in this genome):
Step 1: Pyruvate => (S)-2-Acetolactate. (S)-2-Acetolactate + CO2 <=> 2 Pyruvate (R00226, EC 2.2.1.6). Catalysed by acetolactate synthase I/II/III large subunit: alsS (HYI43_02115), ilvB (HYI43_04670); acetolactate synthase I/III small subunit: HYI43_04665.
Step 2: (S)-2-Acetolactate <=> 3-Hydroxy-3-methyl-2-oxobutanoic acid (R05071, EC 1.1.1.86). Catalysed by ketol-acid reductoisomerase: ilvC (HYI43_04660).
Step 3: 3-Hydroxy-3-methyl-2-oxobutanoic acid => (R)-2,3-Dihydroxy-3-methylbutanoate. (R)-2,3-Dihydroxy-3-methylbutanoate + NADP+ <=> 3-Hydroxy-3-methyl-2-oxobutanoic acid + NADPH + H+ (R04440, EC 1.1.1.86). Catalysed by ketol-acid reductoisomerase: ilvC.
* Alternative to steps 2-3: (S)-2-Acetolactate => (R)-2,3-Dihydroxy-3-methylbutanoate. (R)-2,3-Dihydroxy-3-methylbutanoate + NADP+ <=> (S)-2-Acetolactate + NADPH + H+ (R04439, EC 1.1.1.86). Catalysed by ketol-acid reductoisomerase: ilvC.
Step 4: (R)-2,3-Dihydroxy-3-methylbutanoate => 3-Methyl-2-oxobutanoic acid. (R)-2,3-Dihydroxy-3-methylbutanoate <=> 3-Methyl-2-oxobutanoic acid + H2O (R04441, EC 4.2.1.9). Catalysed by dihydroxy-acid dehydratase: ilvD (HYI43_04675).
Step 5: 3-Methyl-2-oxobutanoic acid <=> L-Valine. L-Valine + 2-Oxoglutarate <=> 3-Methyl-2-oxobutanoic acid + L-Glutamate (R01214, EC 2.6.1.42). Catalysed by branched-chain amino acid aminotransferase: HYI43_10980.
Step 6: New starting compound: 2-Oxobutanoate => (S)-2-Aceto-2-hydroxybutanoate. Pyruvate + 2-Oxobutanoate <=> (S)-2-Aceto-2-hydroxybutanoate + CO2 (R08648, EC 2.2.1.6). Catalysed by acetolactate synthase I/II/III large subunit: alsS, ilvB; acetolactate synthase I/III small subunit: HYI43_04665.
Step 7: (S)-2-Aceto-2-hydroxybutanoate <=> (R)-3-Hydroxy-3-methyl-2-oxopentanoate (R05069, EC 1.1.1.86). Catalysed by ketol-acid reductoisomerase: ilvC.
Step 8: (R)-3-Hydroxy-3-methyl-2-oxopentanoate => (R)-2,3-Dihydroxy-3-methylpentanoate. (R)-2,3-Dihydroxy-3-methylpentanoate + NADP+ <=> (R)-3-Hydroxy-3-methyl-2-oxopentanoate + NADPH + H+ (R05068, EC 1.1.1.86). Catalysed by ketol-acid reductoisomerase: ilvC.
Step 9: (R)-2,3-Dihydroxy-3-methylpentanoate => (S)-3-Methyl-2-oxopentanoic acid. (R)-2,3-Dihydroxy-3-methylpentanoate <=> (S)-3-Methyl-2-oxopentanoic acid + H2O (R05070, EC 4.2.1.9). Catalysed by dihydroxy-acid dehydratase: ilvD.
Step 10: (S)-3-Methyl-2-oxopentanoic acid <=> L-Isoleucine. L-Isoleucine + 2-Oxoglutarate <=> (S)-3-Methyl-2-oxopentanoic acid + L-Glutamate (R02199, EC 2.6.1.42). Catalysed by branched-chain amino acid aminotransferase: HYI43_10980.

Citrate cycle, first carbon oxidation, oxaloacetate => 2-oxoglutarate (module M00010, complete in this genome):
Step 1: Oxaloacetate + Acetyl-CoA => Citrate. Citrate + CoA <=> Acetyl-CoA + H2O + Oxaloacetate (R00351, EC 2.3.3.5). Catalysed by 2-methylcitrate synthase: HYI43_05695.
Step 2: Citrate => Isocitrate. Citrate <=> cis-Aconitate + H2O (R01325, EC 4.2.1.3). Catalysed by aconitate hydratase A / 2-methylisocitrate dehydratase: acnA (HYI43_07240). Then: Isocitrate <=> cis-Aconitate + H2O (R01900, EC 4.2.1.3). Catalysed by aconitate hydratase A / 2-methylisocitrate dehydratase: acnA. Alternatively: Citrate <=> Isocitrate (R01324, EC 4.2.1.3). Catalysed by aconitate hydratase A / 2-methylisocitrate dehydratase: acnA.
Step 3: Isocitrate => 2-Oxoglutarate. Isocitrate + NADP+ <=> Oxalosuccinate + NADPH + H+ (R01899, EC 1.1.1.42). Catalysed by isocitrate dehydrogenase: icd (HYI43_05700). Then: Oxalosuccinate <=> 2-Oxoglutarate + CO2 (R00268, EC 1.1.1.42). Catalysed by isocitrate dehydrogenase: icd. Alternatively: Isocitrate + NADP+ <=> 2-Oxoglutarate + CO2 + NADPH + H+ (R00267, EC 1.1.1.42). Catalysed by isocitrate dehydrogenase: icd.

Leucine biosynthesis, 2-oxoisovalerate => 2-oxoisocaproate (module M00432, complete in this genome):
Step 1: 3-Methyl-2-oxobutanoic acid + Acetyl-CoA => alpha-Isopropylmalate. alpha-Isopropylmalate + CoA <=> Acetyl-CoA + 3-Methyl-2-oxobutanoic acid + H2O (R01213, EC 2.3.3.13). Catalysed by 2-isopropylmalate synthase: HYI43_04655.
Step 2: alpha-Isopropylmalate => (2R,3S)-3-Isopropylmalate. alpha-Isopropylmalate <=> 2-Isopropylmaleate + H2O (R03968, EC 4.2.1.33). Catalysed by 3-isopropylmalate/(R)-2-methylmalate dehydratase large subunit: leuC (HYI43_04645); 3-isopropylmalate/(R)-2-methylmalate dehydratase small subunit: leuD (HYI43_04640). Then: (2R,3S)-3-Isopropylmalate <=> 2-Isopropylmaleate + H2O (R04001, EC 4.2.1.33). Catalysed by 3-isopropylmalate/(R)-2-methylmalate dehydratase large subunit: leuC; 3-isopropylmalate/(R)-2-methylmalate dehydratase small subunit: leuD.
Step 3: (2R,3S)-3-Isopropylmalate => 4-Methyl-2-oxopentanoate. (2R,3S)-3-Isopropylmalate + NAD+ <=> (2S)-2-Isopropyl-3-oxosuccinate + NADH + H+ (R04426, EC 1.1.1.85). Catalysed by 3-isopropylmalate dehydrogenase: leuB (HYI43_04650). Then: 4-Methyl-2-oxopentanoate + CO2 <=> (2S)-2-Isopropyl-3-oxosuccinate (R01652). Non-enzymatic.

Isoleucine biosynthesis, pyruvate => 2-oxobutanoate (module M00535, partly present):
Step 1: Pyruvate => (R)-2-Methylmalate. Reaction R07399. No gene is listed for this step.
Step 2: (R)-2-Methylmalate => 2-Methylmaleate. (R)-2-Methylmalate <=> 2-Methylmaleate + H2O (R03896, EC 4.2.1.35). Catalysed by 3-isopropylmalate/(R)-2-methylmalate dehydratase large subunit: leuC; 3-isopropylmalate/(R)-2-methylmalate dehydratase small subunit: leuD.
Step 3: 2-Methylmaleate => D-erythro-3-Methylmalate. 2-Methylmaleate + H2O <=> D-erythro-3-Methylmalate (R03898, EC 4.2.1.35). Catalysed by 3-isopropylmalate/(R)-2-methylmalate dehydratase large subunit: leuC; 3-isopropylmalate/(R)-2-methylmalate dehydratase small subunit: leuD.
Step 4: D-erythro-3-Methylmalate => 2-Oxobutanoate. 2-Oxobutanoate + CO2 + NADH + H+ <=> D-erythro-3-Methylmalate + NAD+ (R00994, EC 1.1.1.85). Catalysed by 3-isopropylmalate dehydrogenase: leuB.

Further reactions:
* L-Aspartate => 4-Phospho-L-aspartate. ATP + L-Aspartate <=> ADP + 4-Phospho-L-aspartate (R00480, EC 2.7.2.4). Catalysed by aspartate kinase: HYI43_07050, HYI43_07350.
* 4-Phospho-L-aspartate => L-Aspartate 4-semialdehyde. L-Aspartate 4-semialdehyde + Orthophosphate + NADP+ <=> 4-Phospho-L-aspartate + NADPH + H+ (R02291, EC 1.2.1.11). Catalysed by aspartate-semialdehyde dehydrogenase: HYI43_07045.
* 2-Oxoglutarate => Succinyl-CoA. 2 Reduced ferredoxin + Succinyl-CoA + CO2 + 2 H+ <=> 2 Oxidized ferredoxin + 2-Oxoglutarate + CoA (R01197, EC 1.2.7.11, 1.2.7.3). Catalysed by 2-oxoglutarate/2-oxoacid ferredoxin oxidoreductase subunit alpha: HYI43_07525; 2-oxoglutarate/2-oxoacid ferredoxin oxidoreductase subunit beta: HYI43_07520.
* 2-Oxoglutarate => Succinyl-CoA. 2-Oxoglutarate + CoA + NAD+ <=> Succinyl-CoA + CO2 + NADH + H+ (R08549, EC 1.2.1.105). Catalysed by 2-oxoglutarate dehydrogenase E1 component: HYI43_06950; dihydrolipoyl dehydrogenase: lpdA (HYI43_00860), lpdA (HYI43_06505), lpdA (HYI43_08735); 2-oxoglutarate dehydrogenase E2 component (dihydrolipoamide succinyltransferase): sucB (HYI43_06955).
* 2-Oxoadipate => Glutaryl-CoA. 2-Oxoadipate + CoA + NAD+ <=> Glutaryl-CoA + CO2 + NADH + H+ (R01933, EC 1.2.1.-). Catalysed by dihydrolipoyl dehydrogenase: lpdA; 2-oxoglutarate dehydrogenase E2 component (dihydrolipoamide succinyltransferase): sucB.
* Pyruvate => Acetyl-CoA. Pyruvate + CoA + NAD+ <=> Acetyl-CoA + CO2 + NADH + H+ (R00209, EC 1.2.1.104). Catalysed by pyruvate dehydrogenase E1 component subunit alpha: pdhA (HYI43_08750); pyruvate dehydrogenase E1 component subunit beta: HYI43_08745; dihydrolipoyl dehydrogenase: lpdA; pyruvate dehydrogenase E2 component (dihydrolipoyllysine-residue acetyltransferase): HYI43_00875, HYI43_08740.
* Pyruvate => Acetyl-CoA. 2 Reduced ferredoxin + Acetyl-CoA + CO2 + 2 H+ <=> 2 Oxidized ferredoxin + Pyruvate + CoA (R01196, EC 1.2.7.11). Catalysed by 2-oxoglutarate/2-oxoacid ferredoxin oxidoreductase subunit alpha: HYI43_07525; 2-oxoglutarate/2-oxoacid ferredoxin oxidoreductase subunit beta: HYI43_07520.
* (S)-2-Acetolactate => (R)-Acetoin. (S)-2-Acetolactate <=> (R)-Acetoin + CO2 (R02948, EC 4.1.1.5). Catalysed by acetolactate decarboxylase: budA (HYI43_02120).
* 3-Methyl-2-oxobutanoic acid => 2-Methylpropanoyl-CoA. 3-Methyl-2-oxobutanoic acid + CoA + NAD+ <=> 2-Methylpropanoyl-CoA + CO2 + NADH + H+ (R01210, EC 1.2.1.25). Catalysed by 2-oxoisovalerate dehydrogenase E1 component subunit alpha: HYI43_06510; 2-oxoisovalerate dehydrogenase E1 component subunit beta: HYI43_06515; dihydrolipoyl dehydrogenase: lpdA; 2-oxoisovalerate dehydrogenase E2 component (dihydrolipoyl transacylase): HYI43_06520.
* 2-Oxobutanoate <=> (S)-2-Aminobutanoate. (S)-2-Aminobutanoate + 2-Oxoglutarate <=> 2-Oxobutanoate + L-Glutamate (R10991, EC 2.6.1.42). Catalysed by branched-chain amino acid aminotransferase: HYI43_10980.
* (S)-3-Methyl-2-oxopentanoic acid => (S)-2-Methylbutanoyl-CoA. (S)-3-Methyl-2-oxopentanoic acid + CoA + NAD+ <=> (S)-2-Methylbutanoyl-CoA + CO2 + NADH + H+ (R03171, EC 1.2.1.25). Catalysed by 2-oxoisovalerate dehydrogenase E1 component subunit alpha: HYI43_06510; 2-oxoisovalerate dehydrogenase E1 component subunit beta: HYI43_06515; dihydrolipoyl dehydrogenase: lpdA; 2-oxoisovalerate dehydrogenase E2 component (dihydrolipoyl transacylase): HYI43_06520.
* alpha-Isopropylmalate => (2R,3S)-3-Isopropylmalate. (2R,3S)-3-Isopropylmalate <=> alpha-Isopropylmalate (R10170, EC 4.2.1.33). Catalysed by 3-isopropylmalate/(R)-2-methylmalate dehydratase large subunit: leuC; 3-isopropylmalate/(R)-2-methylmalate dehydratase small subunit: leuD.
* (2R,3S)-3-Isopropylmalate => 4-Methyl-2-oxopentanoate. (2R,3S)-3-Isopropylmalate + NAD+ <=> 4-Methyl-2-oxopentanoate + CO2 + NADH + H+ (R10052, EC 1.1.1.85). Catalysed by 3-isopropylmalate dehydrogenase: leuB.
* 4-Methyl-2-oxopentanoate <=> L-Leucine. L-Leucine + 2-Oxoglutarate <=> 4-Methyl-2-oxopentanoate + L-Glutamate (R01090, EC 2.6.1.42). Catalysed by branched-chain amino acid aminotransferase: HYI43_10980.
* 4-Methyl-2-oxopentanoate => 3-Methylbutanoyl-CoA. 4-Methyl-2-oxopentanoate + CoA + NAD+ <=> 3-Methylbutanoyl-CoA + CO2 + NADH + H+ (R01651, EC 1.2.1.25). Catalysed by 2-oxoisovalerate dehydrogenase E1 component subunit alpha: HYI43_06510; 2-oxoisovalerate dehydrogenase E1 component subunit beta: HYI43_06515; dihydrolipoyl dehydrogenase: lpdA; 2-oxoisovalerate dehydrogenase E2 component (dihydrolipoyl transacylase): HYI43_06520.
* 2-(2'-Methylthio)ethylmalic acid <=> 3-(2'-Methylthio)ethylmalic acid (R08620, EC 4.2.1.170). Catalysed by 3-isopropylmalate/(R)-2-methylmalate dehydratase large subunit: leuC.
* Links 2-Oxo-5-methylthiopentanoic acid and Homomethionine. 2-Oxo-5-methylthiopentanoic acid + L-Amino acid <=> Homomethionine + 2-Oxo acid (R08622, EC 2.6.1.-). Catalysed by branched-chain amino acid aminotransferase: HYI43_10980.
* 2-(3'-Methylthio)propylmalic acid <=> 3-(3'-Methylthio)propylmalic acid (R08624, EC 4.2.1.170). Catalysed by 3-isopropylmalate/(R)-2-methylmalate dehydratase large subunit: leuC.
* Links 2-Oxo-6-methylthiohexanoic acid and Dihomomethionine. 2-Oxo-6-methylthiohexanoic acid + L-Amino acid <=> Dihomomethionine + 2-Oxo acid (R08626, EC 2.6.1.-). Catalysed by branched-chain amino acid aminotransferase: HYI43_10980.
* 2-(4'-Methylthio)butylmalic acid <=> 3-(4'-Methylthio)butylmalic acid (R08628, EC 4.2.1.170). Catalysed by 3-isopropylmalate/(R)-2-methylmalate dehydratase large subunit: leuC.
* 2-(5'-Methylthio)pentylmalic acid <=> 3-(5'-Methylthio)pentylmalic acid (R08634, EC 4.2.1.170). Catalysed by 3-isopropylmalate/(R)-2-methylmalate dehydratase large subunit: leuC.
* 2-(6'-Methylthio)hexylmalic acid <=> 3-(6'-Methylthio)hexylmalic acid (R08641, EC 4.2.1.170). Catalysed by 3-isopropylmalate/(R)-2-methylmalate dehydratase large subunit: leuC.
* 2-(7'-Methylthio)heptylmalic acid <=> 3-(7'-Methylthio)heptylmalic acid (R08645, EC 4.2.1.170). Catalysed by 3-isopropylmalate/(R)-2-methylmalate dehydratase large subunit: leuC.

Modules complete in this genome:
* Valine/isoleucine biosynthesis, pyruvate => valine / 2-oxobutanoate => isoleucine (M00019)
* Citrate cycle, first carbon oxidation, oxaloacetate => 2-oxoglutarate (M00010)
* Leucine biosynthesis, 2-oxoisovalerate => 2-oxoisocaproate (M00432)
* Pyruvate oxidation, pyruvate => acetyl-CoA (M00307)

Related pathways:
* Citrate cycle (TCA cycle); Arginine biosynthesis; Alanine, aspartate and glutamate metabolism; Glycine, serine and threonine metabolism; Cysteine and methionine metabolism; Valine, leucine and isoleucine biosynthesis; Lysine biosynthesis; Lysine degradation; Pyruvate metabolism; Propanoate metabolism; Methane metabolism
